One subsystem of Lactobacillus brevis strain JK09-- (Tjmoutinho/Lactobacillus), a genome-scale metabolic model of Levilactobacillus brevis: 10 reactions and 10 genes.
The model file names no subsystems; reactions are grouped by the subsystem or pathway that their identifiers have in BiGG, VMH, KEGG or MetaCyc, so a group may be only a fragment of its pathway.

1. ATP:(R)-glycerate 3-phosphotransferase, EC 2.7.1.31
   ATP + Glycerate <=> ADP + H+ + 3-Phosphoglycerate  (cytosol)
   Genes: 1580_._132_._peg_._1557

2. D-Glycerate:NADP+ 2-oxidoreductase, EC 1.1.1.79, 1.1.1.81
   NADP + Glycerate <=> NADPH + H+ + Hydroxypyruvate  (cytosol)
   Genes: (1580_._132_._peg_._1206 or 1580_._132_._peg_._382) or (1580_._132_._peg_._1206 or 1580_._132_._peg_._382)

3. D-Glycerate:NAD+ 2-oxidoreductase, EC 1.1.1.26, 1.1.1.29, 1.1.1.81
   NAD + Glycerate <=> NADH + H+ + Hydroxypyruvate  (cytosol)
   Genes: (1580_._132_._peg_._1206 or 1580_._132_._peg_._382) or (1580_._132_._peg_._1206 or 1580_._132_._peg_._382) or (1580_._132_._peg_._1206 or 1580_._132_._peg_._382)

4. ATP:L-homoserine O-phosphotransferase, EC 2.7.1.39
   ATP + L-Homoserine <=> ADP + H+ + O-Phospho-L-homoserine  (cytosol)
   Genes: 1580_._132_._peg_._1170

5. rxn12191, EC 1.1.1.-, 1.1.1.1
   NADP + Choline <=> NADPH + H+ + Betaine aldehyde  (cytosol)
   Genes: 1580_._132_._peg_._1693 or 1580_._132_._peg_._46 or 1580_._132_._peg_._484 or 1580_._132_._peg_._510

6. choline dehydrogenase, EC 1.1.1.1
   NAD + Choline <=> NADH + H+ + Betaine aldehyde  (cytosol)
   Genes: 1580_._132_._peg_._1693 or 1580_._132_._peg_._46 or 1580_._132_._peg_._484 or 1580_._132_._peg_._510

7. Trimethylaminoacetate:L-homosysteine S-methyltransferase, EC 2.1.1.5
   Homocysteine + BET => L-Methionine + Dimethylglycine  (cytosol)

8. S-Adenosyl-L-methionine:glycine N-methyltransferase, EC 2.1.1.156, 2.1.1.162, 2.1.1.20
   S-Adenosyl-homocysteine + H+ + Sarcosine => S-Adenosyl-L-methionine + Glycine  (cytosol)

9. 5,10-Methylenetetrahydrofolate:glycine hydroxymethyltransferase, EC 2.1.2.1
   H2O + Glycine + 5-10-Methylenetetrahydrofolate <=> L-Serine + Tetrahydrofolate  (cytosol)
   Genes: 1580_._132_._peg_._1254

10. L-Arginine:glycine amidinotransferase, EC 2.1.4.1
   Glycine + L-Arginine <=> Ornithine + Glycocyamine  (cytosol)
   Genes: 1580_._132_._peg_._871

Subsystem: Glycine, serine and threonine metabolism